A_muciniphila_BAA835 (cumbof/muODE): sucrose biosynthesis III
Organism: an organism or community that the file does not name
4 reactions and 1 gene.

1. D-glucose-6-phosphate aldose-ketose-isomerase (rxn00558_c0), EC 5.3.1.9
   D-glucose-6-phosphate <=> D-fructose-6-phosphate  (cytosol)
   Genes: NC_010655_1_1985

2. beta-D-Glucose 6-phosphate ketol-isomerase (rxn02380_c0), EC 5.3.1.9
   beta-D-Glucose 6-phosphate <=> D-fructose-6-phosphate  (cytosol)
   Genes: NC_010655_1_1985

3. alpha-D-Glucose 6-phosphate ketol-isomerase (rxn01977_c0), EC 5.3.1.9
   D-glucose-6-phosphate <=> beta-D-Glucose 6-phosphate  (cytosol)
   Genes: NC_010655_1_1985

4. alpha-D-Glucose 6-phosphate ketol-isomerase (rxn15364_c0), EC 5.3.1.9
   6-O-phosphonato-alpha-D-glucopyranose <=> 6-O-phosphonato-beta-D-fructofuranose  (cytosol)
   Genes: NC_010655_1_1985